Cardiolipin Biosynthesis CL(i-12:0/i-21:0/i-21:0/a-17:0)[rac] (SMP0484834)

Organism: Homo sapiens
Category: Metabolite Pathway / Metabolic

Summary
Cardiolipin (CL) is an important component of the inner mitochondrial membrane where it constitutes about 20% of the total lipid composition. It is essential for the optimal function of numerous enzymes that are involved in mitochondrial energy metabolism (Wikipedia). Cardiolipin biosynthesis occurs mainly in the mitochondria, but there also exists an alternative synthesis route for CDP-diacylglycerol that takes place in the endoplasmic reticulum. This second route may supplement this pathway. All membrane-localized enzymes are coloured dark green in the image. First, dihydroxyacetone phosphate (or glycerone phosphate) from glycolysis is used by the cytosolic enzyme glycerol-3-phosphate dehydrogenase [NAD(+)] to synthesize sn-glycerol 3-phosphate. Second, the mitochondrial outer membrane enzyme glycerol-3-phosphate acyltransferase esterifies an acyl-group to the sn-1 position of sn-glycerol 3-phosphate to form 1-acyl-sn-glycerol 3-phosphate (lysophosphatidic acid or LPA). Third, the enzyme 1-acyl-sn-glycerol-3-phosphate acyltransferase converts LPA into phosphatidic acid (PA or 1,2-diacyl-sn-glycerol 3-phosphate) by esterifying an acyl-group to the sn-2 position of the glycerol backbone. PA is then transferred to the inner mitochondrial membrane to continue cardiolipin synthesis. Fourth, magnesium-dependent phosphatidate cytidylyltransferase catalyzes the conversion of PA into CDP-diacylglycerol. Fifth, CDP-diacylglycerol--glycerol-3-phosphate 3-phosphatidyltransferase synthesizes phosphatidylglycerophosphate (PGP). Sixth, phosphatidylglycerophosphatase and protein-tyrosine phosphatase dephosphorylates PGP to form phosphatidylglycerol (PG). Last, cardiolipin synthase catalyzes the synthesis of cardiolipin by transferring a phosphatidyl group from a second CDP-diacylglycerol to PG. It requires a divalent metal cation cofactor.

Reactions among these elements
1. Dihydroxyacetone phosphate + NADH => Glycerol 3-phosphate + NAD; enzyme: Glycerol-3-phosphate dehydrogenase [NAD(+)], cytoplasmic (GPD1)
2. Isododecanoyl-CoA + Glycerol 3-phosphate => Coenzyme A + LysoPA(i-12:0/0:0); enzyme: Glycerol-3-phosphate acyltransferase (GPAM)
3. LysoPA(i-12:0/0:0) + Isoheneicosanoyl-CoA => PA(i-12:0/i-21:0) + Coenzyme A; enzyme: 1-Acyl-sn-glycerol-3-phosphate acyltransferase epsilon (AGPAT5)
4. Cytidine triphosphate + PA(i-12:0/i-21:0) => Pyrophosphate + CDP-DG(i-12:0/i-21:0); enzyme: Phosphatidate cytidylyltransferase 2 (CDS2)
5. CDP-DG(i-12:0/i-21:0) + Glycerol 3-phosphate => PGP(i-12:0/i-21:0) + Cytidine monophosphate; enzyme: CDP-diacylglycerol--glycerol-3-phosphate 3-phosphatidyltransferase, mitochondrial (PGS1)

Proteins
Glycerol-3-phosphate dehydrogenase [NAD(+)], cytoplasmic (GPD1, P21695); 1-Acyl-sn-glycerol-3-phosphate acyltransferase epsilon (AGPAT5, Q9NUQ2); Phosphatidate cytidylyltransferase 2 (CDS2, O95674); CDP-diacylglycerol--glycerol-3-phosphate 3-phosphatidyltransferase, mitochondrial (PGS1, Q32NB8); Phosphatidylglycerophosphatase and protein-tyrosine phosphatase 1 (PTPMT1, Q8WUK0); Cardiolipin synthase (CRLS1, Q9UJA2); Glycerol-3-phosphate acyltransferase

Genes in the diagram
GPAM

Metabolites
CDP-DG(i-12:0/i-21:0); CDP-DG(i-21:0/a-17:0); Coenzyme A; Cytidine monophosphate; Cytidine triphosphate; Dihydroxyacetone phosphate; Glycerol 3-phosphate; Hydrogen Ion; Isododecanoyl-CoA; Isoheneicosanoyl-CoA; LysoPA(i-12:0/0:0); NAD; NADH; PA(i-12:0/i-21:0); PG(16:0/16:0); PGP(i-12:0/i-21:0); Phosphate; Pyrophosphate; Water

References
PMID 16678169, PMID 21173190, PMID 22409430, PMID 18238778, PMID 24549054, PMID 7772607, PMID 14702039, PMID 17974005